One subsystem of AGORA2 Klebsiella pneumoniae VAKPC309, a genome-scale metabolic model of Klebsiella pneumoniae VAKPC309, version 2.01: 3 reactions and 2 genes.
Reactions are grouped by the subsystem they have in other AGORA2 strains.

1. 6, 7-Dihydropteridine Reductase, EC 1.5.1.34
   6,7-dihydrobiopterin + H+ + NADH → NAD+ + 5,6,7,8-tetrahydrobiopterin  (cytoplasm)
   Genes: HK50_RS06745
   MetaNetX MNXR97436

2. GTP Cyclohydrolase I, EC 3.5.4.16
   GTP + H2O → 7,8-dihydroneopterin 3-triphosphate(4-) + Formate + H+  (cytoplasm)
   Genes: 1284832.3.5256_1.peg
   Rhea 17476; KEGG R00424; MetaNetX MNXR100453

3. NADPH:6, 7-Dihydropteridine Oxidoreductase Ec:1.5.1.34
   6,7-dihydrobiopterin + H+ + NADPH → NADP+ + 5,6,7,8-tetrahydrobiopterin  (cytoplasm)
   Genes: HK50_RS06745
   MetaNetX MNXR105334

Subsystem: Tetrahydrobiopterin metabolism